1328.20 (emmamglass/ProbioticsAndWomensHealth): Riboflavin metabolism
Organism: Streptococcus anginosus
4 reactions and 16 genes.
The model file names no subsystems; reactions are grouped by the subsystem or pathway that their identifiers have in BiGG, VMH, KEGG or MetaCyc, so a group may be only a fragment of its pathway.
The model names genes by KEGG entries, such as bths:CNY62_08055. These are probably homologs, not this organism's own genes.

1. 5-amino-6-(5-phosphoribitylamino)uracil phosphatase (rxn31834_c), EC 3.1.3.-, 3.1.3.104
   5-Amino-6--5-phosphoribitylaminouracil + H2O → 4--1-D-Ribitylamino-5-aminouracil + Phosphate  (cytosol)
   Genes: bths:CNY62_08055 or bacq:DOE78_13135 or bay:RBAM_004270 or bfx:BC359_08495 or kie:NCTC12125_02135 or plv:ERIC2_c29870 or erm:EYR00_04730 or ssah:HSISS4_00894 or hmn:HM131_02740 or sang:SAIN_0276 or bmd:BMD_1929 or vhl:BME96_13595 or too:C7K38_07645

2. Fmn Hydrolase (rxn38689_c), EC 3.1.3.-, 3.1.3.102, 3.1.3.2
   FMN + H2O → Riboflavin + Phosphate + H+  (cytosol)
   Genes: bths:CNY62_08055 or kie:NCTC12125_02135 or erm:EYR00_04730 or ssah:HSISS4_00894

3. ATP:riboflavin 5'-phosphotransferase (rxn32424_c), EC 2.7.1.26
   ATP + Riboflavin ⇌ ADP + FMN  (cytosol)
   Genes: clo:HMPREF0868_0253 or sbr:SY1_23010 or sang:SAIN_1126

4. ATP:FMN adenylyltransferase (rxn33129_c), EC 2.7.7.2
   ATP + FMN → PPi + FAD  (cytosol)
   Genes: clo:HMPREF0868_0253 or sbr:SY1_23010 or sang:SAIN_1126

Genes: bths:CNY62_08055, bacq:DOE78_13135, bay:RBAM_004270, bfx:BC359_08495, kie:NCTC12125_02135, plv:ERIC2_c29870, erm:EYR00_04730, ssah:HSISS4_00894, hmn:HM131_02740, sang:SAIN_0276, bmd:BMD_1929, vhl:BME96_13595, too:C7K38_07645, clo:HMPREF0868_0253, sbr:SY1_23010, sang:SAIN_1126